Folate metabolism in Erysipelotrichaceae nov ERR1022332
Subsystem of AGORA2 Erysipelotrichaceae nov ERR1022332, a genome-scale metabolic model of Erysipelotrichaceae nov ERR1022332, version 2.01. It holds 11 reactions and 9 genes.

reaction | equation | compartment | EC | gene rule | PMID
ADCS: 4-amino-4-deoxychorismate synthase | chorismate + L-glutamine -> 4-amino-4-deoxychorismate + L-glutamate | cytosol | 2.6.1.85 | ERR1022332.contigs.RAST.CDS.1180 or ERR1022332.contigs.RAST.CDS.1784 | -
DHFS: dihydrofolate synthase | ATP + Dihydropteroate + L-glutamate -> ADP + 7,8-Dihydrofolate + H+ + phosphate | cytosol | 6.3.2.12 | (ERR1022332.contigs.RAST.CDS.777 or ERR1022332.contigs.RAST.CDS.99) and (ERR1022332.contigs.RAST.CDS.777 or ERR1022332.contigs.RAST.CDS.99) | -
DHFOR2: dihydrofolate reductase | 7,8-Dihydrofolate + NADP+ <-> Folate + NADPH | cytosol | 1.5.1.3 | ERR1022332.contigs.RAST.CDS.935 | -
DHFR: Dihydrofolate Reductase | 7,8-Dihydrofolate + H+ + NADPH <-> NADP+ + 5,6,7,8-Tetrahydrofolate | cytosol | 1.5.1.3 | ERR1022332.contigs.RAST.CDS.935 | -
FPGS_tm: TetrahydrofolateL-glutamate gamma-ligase (ADP-forming) | ATP + L-glutamate + 5,6,7,8-Tetrahydrofolate -> ADP + H+ + phosphate + Tetrahydrofolyl-[Glu](2) | cytosol | 6.3.2.17 | (ERR1022332.contigs.RAST.CDS.777 or ERR1022332.contigs.RAST.CDS.99) and (ERR1022332.contigs.RAST.CDS.777 or ERR1022332.contigs.RAST.CDS.99) | -
FTHFL: Formate-Tetrahydrofolate Ligase | ATP + Formate + 5,6,7,8-Tetrahydrofolate -> 10-Formyltetrahydrofolate + ADP + phosphate | cytosol | 6.3.2.17 | ERR1022332.contigs.RAST.CDS.2521 | -
FPGS7: Folylpolyglutamate Synthetase (10Fthf) | 10-Formyltetrahydrofolate + ATP + 4 L-glutamate -> 10-formyltetrahydrofolate-[Glu](5) + ADP + 3 H2O + H+ + phosphate | cytosol | 6.3.2.17 | (ERR1022332.contigs.RAST.CDS.99 or ERR1022332.contigs.RAST.CDS.777) and (ERR1022332.contigs.RAST.CDS.99 or ERR1022332.contigs.RAST.CDS.777) | -
MTHFC: Methenyltetrahydrofolate Cyclohydrolase | H2O + 5,10-Methenyltetrahydrofolate <-> 10-Formyltetrahydrofolate + H+ | cytosol | 3.5.4.9 | ERR1022332.contigs.RAST.CDS.2521 or (ERR1022332.contigs.RAST.CDS.2307 and ERR1022332.contigs.RAST.CDS.2307) | -
FTHFCL: 5-Formethyltetrahydrofolate Cyclo-Ligase | 5-formyltetrahydrofolate(2-) + ATP -> ADP + 5,10-Methenyltetrahydrofolate + phosphate | cytosol | 6.3.3.2 | ERR1022332.contigs.RAST.CDS.1828 | -
MTHFD: Methylenetetrahydrofolate Dehydrogenase (NADP) | 5,10-Methylenetetrahydrofolate + NADP+ <-> 5,10-Methenyltetrahydrofolate + NADPH | cytosol | 1.5.1.5 | ERR1022332.contigs.RAST.CDS.2307 and ERR1022332.contigs.RAST.CDS.2307 | -
METFR: methylenetetrahydrofolate reductase NADPH2 | 5-Methyltetrahydrofolate + NADP+ <-> 2 H+ + 5,10-Methylenetetrahydrofolate + NADPH | cytosol | 1.5.1.20 | ERR1022332.contigs.RAST.CDS.496 | -

Genes: ERR1022332.contigs.RAST.CDS.1180, ERR1022332.contigs.RAST.CDS.1784, ERR1022332.contigs.RAST.CDS.935, ERR1022332.contigs.RAST.CDS.777, ERR1022332.contigs.RAST.CDS.99, ERR1022332.contigs.RAST.CDS.1828, ERR1022332.contigs.RAST.CDS.2521, ERR1022332.contigs.RAST.CDS.496, ERR1022332.contigs.RAST.CDS.2307